glycogen degradation I in Thomasclavelia ramosa DSM 1402
Subsystem of Generated by homology with MetaCyc database (JunGeng/Microbiota-D3), a genome-scale metabolic model of Thomasclavelia ramosa DSM 1402. It holds 3 reactions and 6 genes.

- ATP + D-Glucose -> ADP + D-glucose-6-phosphate + H+ in the system. glucokinase;alpha-D-glucopyranose 6-kinase;ATP:D-glucose 6-phosphotransferase;hexokinase (EC 2.7.1.1, 2.7.1.2), encoded by WP_003534467.1 or WP_003537308.1 or WP_003537937.1 or I6I62_RS06360 [WP_003538100.1].
- alpha-D-glucopyranose 1-phosphate <-> D-glucose-6-phosphate in the system. phosphoglucomutase;alpha-phosphoglucomutase (EC 5.4.2.2), encoded by I6I62_RS01520 [WP_003536249.1].
- D-Glucose + maltotetraose <-> Maltose + maltotriose in the system. amylomaltase;maltotriose alpha-1,4-glucanotransferase;maltotriose 4-alpha-glucanotransferase;maltotriose alpha-1,4-D-glucanotransferase (EC 2.4.1.25), encoded by malQ [WP_003537728.1].

Genes: WP_003534467.1, WP_003537308.1, WP_003537937.1, I6I62_RS06360, malQ, I6I62_RS01520